# De Novo Triacylglycerol Biosynthesis TG(21:0/21:0/i-16:0) (SMP0105858, PW106899)

Organism: Rattus norvegicus
Category: Metabolic

## Description
A triglyceride (TG, triacylglycerol, TAG, or triacylglyceride) is an ester derived from glycerol and three fatty acids. Triglycerides are the main constituents of body fat in humans and other animals, as well as vegetable fat. They are also present in the blood to enable the bidirectional transference of adipose fat and blood glucose from the liver, and are a major component of human skin oils (Wikipedia). De novo biosynthesis of triglycerides is also known as the phosphatidic acid pathway, and it is mainly associated with the liver and adipose tissue. All membrane-localized enzymes are coloured dark green in the image. First, dihydroxyacetone phosphate (or glycerone phosphate) from glycolysis is used by the cytosolic enzyme glycerol-3-phosphate dehydrogenase [NAD(+)] to synthesize sn-glycerol 3-phosphate. Second, the mitochondrial outer membrane enzyme glycerol-3-phosphate acyltransferase esterifies an acyl-group to the sn-1 position of sn-glycerol 3-phosphate to form 1-acyl-sn-glycerol 3-phosphate (lysophosphatidic acid or LPA). The next three steps are localized to the endoplasmic reticulum membrane. The enzyme 1-acyl-sn-glycerol-3-phosphate acyltransferase converts LPA into phosphatidic acid (1,2-diacyl-sn-glycerol 3-phosphate) by esterifying an acyl-group to the sn-2 position of the glycerol backbone. Next, magnesium-dependent phosphatidate phosphatase catalyzes the conversion of phosphatidic acid into diacylglycerol. Last, the enzyme diacylglycerol O-acyltransferase synthesizes triacylglycerol from diacylglycerol and a fatty acyl-CoA.

## Reactions
1. NADH + Dihydroxyacetone phosphate + Hydrogen Ion => NAD + Glycerol 3-phosphate; enzyme: Glycerol-3-phosphate dehydrogenase [NAD(+)], cytoplasmic (Gpd1l)
2. Heneicosanoyl-CoA + Glycerol 3-phosphate => Coenzyme A + LPA(21:0/0:0); enzyme: Glycerol-3-phosphate acyltransferase 2, mitochondrial (Gpat2)
3. Transport: LPA(21:0/0:0) [Mitochondrial Outer Membrane] => LPA(21:0/0:0) [Endoplasmic Reticulum Membrane]
4. Heneicosanoyl-CoA + LPA(21:0/0:0) => Coenzyme A + PA(21:0/21:0); enzyme: 1-acylglycerol-3-phosphate O-acyltransferase 1
5. Water + PA(21:0/21:0) => Phosphate + DG(21:0/21:0/0:0); enzyme: Lipin 2
6. Isohexadecanoyl-CoA + DG(21:0/21:0/0:0) => Coenzyme A + TG(21:0/21:0/i-16:0); enzyme: Diacylglycerol O-acyltransferase (Dgat1)

## Linked pathways
Glycolysis via Dihydroxyacetone phosphate

## Proteins
Glycerol-3-phosphate dehydrogenase [NAD(+)] (Gpd1l, D3ZAP9); Glycerol-3-phosphate acyltransferase 2, mitochondrial (Gpat2, D3ZI76); 1-acylglycerol-3-phosphate O-acyltransferase 1; Lipin 2; Diacylglycerol O-acyltransferase 1 (Dgat1, Q9ERM3)

## Metabolites
Coenzyme A; DG(21:0/21:0/0:0); Dihydroxyacetone phosphate; Glycerol 3-phosphate; Heneicosanoyl-CoA; Hydrogen Ion; Isohexadecanoyl-CoA; LPA(21:0/0:0); NAD; NADH; PA(21:0/21:0); Phosphate; TG(21:0/21:0/i-16:0); Water